Cardiolipin Biosynthesis CL(i-13:0/i-16:0/a-13:0/a-21:0) (SMP0058209, PW059134)

Organism: Homo sapiens
Category: Metabolite Pathway / Disease

Reactions and transport:
1. NADH + Dihydroxyacetone phosphate + Hydrogen Ion => NAD + Glycerol 3-phosphate; catalyst: Glycerol-3-phosphate dehydrogenase [NAD(+)], cytoplasmic (GPD1)
2. Isotridecanoyl-CoA + Glycerol 3-phosphate => Coenzyme A + LPA(i-13:0/0:0); catalyst: Glycerol-3-phosphate acyltransferase 1, mitochondrial (GPAM)
3. LPA(i-13:0/0:0) + Isohexadecanoyl-CoA => Coenzyme A + PA(i-13:0/i-16:0); catalyst: 1-acyl-sn-glycerol-3-phosphate acyltransferase epsilon (AGPAT5)
4. PA(i-13:0/i-16:0) + Cytidine triphosphate => CDP-DG(i-13:0/i-16:0) + Pyrophosphate; catalyst: Phosphatidate cytidylyltransferase 2 (CDS2); EC 2.7.7.41
5. CDP-DG(i-13:0/i-16:0) + Glycerol 3-phosphate => Cytidine monophosphate + PGP(i-13:0/i-16:0); catalyst: CDP-diacylglycerol--glycerol-3-phosphate 3-phosphatidyltransferase, mitochondrial (PGS1); EC 2.7.8.5
6. Water + PGP(i-13:0/i-16:0) => PG(i-13:0/i-16:0) + Phosphate; catalyst: Phosphatidylglycerophosphatase and protein-tyrosine phosphatase 1 (PTPMT1)
7. PG(i-13:0/i-16:0) + CDP-DG(a-13:0/a-21:0) => Cytidine monophosphate + CL(i-13:0/i-16:0/a-13:0/a-21:0); catalyst: Cardiolipin synthase (CRLS1)

Linked pathways:
Glycolysis via Dihydroxyacetone phosphate

Proteins:
Phosphatidate cytidylyltransferase 2 (CDS2, O95674); Cardiolipin synthase (CRLS1, Q9UJA2); CDP-diacylglycerol--glycerol-3-phosphate 3-phosphatidyltransferase, mitochondrial (PGS1, Q32NB8); Glycerol-3-phosphate acyltransferase 1, mitochondrial (GPAM, Q9HCL2); Glycerol-3-phosphate dehydrogenase [NAD(+)], cytoplasmic (GPD1, P21695); Phosphatidylglycerophosphatase and protein-tyrosine phosphatase 1 (PTPMT1, Q8WUK0); 1-acyl-sn-glycerol-3-phosphate acyltransferase epsilon (AGPAT5, Q9NUQ2)

Metabolites:
CDP-DG(a-13:0/a-21:0); CDP-DG(i-13:0/i-16:0); CL(i-13:0/i-16:0/a-13:0/a-21:0); Coenzyme A; Cytidine monophosphate; Cytidine triphosphate; Dihydroxyacetone phosphate; Glycerol 3-phosphate; Hydrogen Ion; Isohexadecanoyl-CoA; Isotridecanoyl-CoA; LPA(i-13:0/0:0); NAD; NADH; PA(i-13:0/i-16:0); PG(i-13:0/i-16:0); PGP(i-13:0/i-16:0); Phosphate; Pyrophosphate; Water

Summary:
Cardiolipin (CL) is an important component of the inner mitochondrial membrane where it constitutes about 20% of the total lipid composition. It is essential for the optimal function of numerous enzymes that are involved in mitochondrial energy metabolism. (Wikipedia) Cardiolipin biosynthesis occurs mainly in the mitochondria, but there also exists an alternative synthesis route for CDP-diacylglycerol that takes place in the endoplasmic reticulum. This second route may supplement this pathway. All membrane-localized enzymes are coloured dark green in the image. First, dihydroxyacetone phosphate (or glycerone phosphate) from glycolysis is used by the cytosolic enzyme glycerol-3-phosphate dehydrogenase [NAD(+)] to synthesize sn-glycerol 3-phosphate. Second, the mitochondrial outer membrane enzyme glycerol-3-phosphate acyltransferase esterifies an acyl-group to the sn-1 position of sn-glycerol 3-phosphate to form 1-acyl-sn-glycerol 3-phosphate (lysophosphatidic acid or LPA). Third, the enzyme 1-acyl-sn-glycerol-3-phosphate acyltransferase converts LPA into phosphatidic acid (PA or 1,2-diacyl-sn-glycerol 3-phosphate) by esterifying an acyl-group to the sn-2 position of the glycerol backbone. PA is then transferred to the inner mitochondrial membrane to continue cardiolipin synthesis. Fourth, magnesium-dependent phosphatidate cytidylyltransferase catalyzes the conversion of PA into CDP-diacylglycerol. Fifth, CDP-diacylglycerol--glycerol-3-phosphate 3-phosphatidyltransferase synthesizes phosphatidylglycerophosphate (PGP). Sixth, phosphatidylglycerophosphatase and protein-tyrosine phosphatase dephosphorylates PGP to form phosphatidylglycerol (PG). Last, cardiolipin synthase catalyzes the synthesis of cardiolipin by transferring a phosphatidyl group from a second CDP-diacylglycerol to PG. It requires a divalent metal cation cofactor. Newly synthesized cardiolipins undergo remodeling, a process carried out by the enzyme tafazzin. A mutated tafazzin gene disrupts this post-synthetic remodeling and causes Barth syndrome (BTHS), an X-linked human disease (PMID: 16973164). BTHS patients seem to lack acyl specificity and consequently, many potential cardiolipin species can exist (PMID: 16226238).

References:
PMID 16678169, PMID 21173190, PMID 22409430, PMID 18238778, PMID 16460752, PMID 24549054, PMID 7772607, PMID 14702039, PMID 17974005